One subsystem of The Consensus Genome-Scale Metabolic Model of Yeast (hongzhonglu/digital_cell_course), a genome-scale metabolic model of Saccharomyces cerevisiae S288C: 4 reactions and 3 genes.

- 3-aminopropanal + H2O + NAD → beta-alanine + 2 H+ + NADH in the cytoplasm. aldehyde dehydrogenase (3-aminopropanal, NAD) (EC 1.2.1.3), encoded by HFD1 or ALD3 or ALD2. PMID 12586697.
- 2-oxoglutarate + beta-alanine ⇌ L-glutamate + 3-oxopropanoate in the cytoplasm. beta-alanine:2-oxoglutarate aminotransferase (EC 2.6.1.19, 2.6.1.55), no gene assigned. metabolites observed in metabolomics data (PR #156)
- coenzyme A + NAD + 3-oxopropanoate → acetyl-CoA + carbon dioxide + NADH in the cytoplasm. 3-Oxopropanoate:NAD+ oxidoreductase (decarboxylating, CoA-acetylating) (EC 1.2.1.-, 1.2.1.18, 1.2.1.27), no gene assigned. metabolites observed in metabolomics data (PR #156)
- coenzyme A + NADP(+) + 3-oxopropanoate → acetyl-CoA + carbon dioxide + NADPH in the cytoplasm. 3-Oxopropanoate:NADP+ oxidoreductase (decarboxylating, CoA-acetylating) (EC 1.2.1.-, 1.2.1.18), no gene assigned. metabolites observed in metabolomics data (PR #156)

Genes: HFD1, ALD3, ALD2

Subsystem: Beta-alanine metabolism